One subsystem of ModelinRefCondition_sqdg183_6_9_12_c (bgoli/cbmpy-dev), a genome-scale metabolic model of an organism or community that the file does not name: 30 reactions.
The model file names no subsystems; reactions are grouped by the subsystem or pathway that their identifiers have in BiGG, VMH, KEGG or MetaCyc, so a group may be only a fragment of its pathway.

1. stearoyl-CoA desaturase (delta-9 desaturase)
   2 H+ + O2 + Octadecanoyl-ACP (n-C18_0ACP) + 2 Reduced ferredoxin => 2 H2O + cis-octadec-9-enoyl-[acyl-carrier protein] (n-C18_1) + 2 Oxidized ferredoxin  (cytosol)

2. glycerol-3-phosphate acyltransferase (C18_1)
   cis-octadec-9-enoyl-[acyl-carrier protein] (n-C18_1) + Glycerol 3-phosphate => acyl carrier protein + 1-octadec-9-enoyl-sn-glycerol 3-phosphate  (cytosol)

3. 1-octadec-enoyl-sn-glycerol 3-phosphate O-acyltransferase (n-C18_1)
   1-octadec-9-enoyl-sn-glycerol 3-phosphate + cis-octadec-9-enoyl-[acyl-carrier protein] (n-C18_1) => acyl carrier protein + 1,2-dioctadec-9-enoyl-sn-glycerol 3-phosphate  (cytosol)

4. CDP-diacylglycerol synthetase (n-C18_1)
   H+ + 1,2-dioctadec-9-enoyl-sn-glycerol 3-phosphate + CTP => Diphosphate + CDP-1,2-dioctadec-9-enoylglycerol  (cytosol)

5. Phosphatidylglycerol synthase (n-C18_1)
   CDP-1,2-dioctadec-9-enoylglycerol + Glycerol 3-phosphate => H+ + CMP + Phosphatidylglycerophosphate (dioctadec-9-enoyl, n-C18_1)  (cytosol)

6. phosphatidylglycerol phosphate phosphatase (n-C18_1)
   H2O + Phosphatidylglycerophosphate (dioctadec-9-enoyl, n-C18_1) => Phosphate + Phosphatidylglycerol (dioctadec-9-enoyl, n-C18_1)  (cytosol)

7. stearoyl-CoA desaturase (delta-12 desaturase)
   2 H+ + O2 + cis-octadec-9-enoyl-[acyl-carrier protein] (n-C18_1) + 2 Reduced ferredoxin => 2 H2O + linoleoyl-ACP (n-C18_2ACP) + 2 Oxidized ferredoxin  (cytosol)

8. stearoyl-CoA desaturase (delta-6 desaturase)
   2 H+ + O2 + linoleoyl-ACP (n-C18_2ACP) + 2 Reduced ferredoxin => 2 H2O + G-linolenoilACP + 2 Oxidized ferredoxin  (cytosol)

9. 1-octadec-enoyl-sn-glycerol 3-phosphate O-acyltransferase (n-C18_3)
   1-octadec-6-9-12trienoyl-sn-glycerol 3-phosphate + G-linolenoilACP => acyl carrier protein + 1,2-dioctadec-6-9-12-trienoyl-sn-glycerol 3-phosphate  (cytosol)

10. CDP-diacylglycerol synthetase (n-C18_3)
   H+ + 1,2-dioctadec-6-9-12-trienoyl-sn-glycerol 3-phosphate + CTP => Diphosphate + CDP-1,2-dioctadec-6-9-12-trienoylglycerol  (cytosol)

11. Phosphatidylglycerol synthase (n-C18_3)
   CDP-1,2-dioctadec-6-9-12-trienoylglycerol + Glycerol 3-phosphate => H+ + CMP + Phosphatidylglycerophosphate (dioctadec-6-9-12-trienoyl, n-C18_3)  (cytosol)

12. phosphatidylglycerol phosphate phosphatase (n-C18_3)
   H2O + Phosphatidylglycerophosphate (dioctadec-6-9-12-trienoyl, n-C18_3) => Phosphate + Phosphatidylglycerol (dioctadec-6-9-12-trienoyl, n-C18_3)  (cytosol)

13. glycerol-3-phosphate acyltransferase (C18_4)
   G-linolenoilACP + Glycerol 3-phosphate => acyl carrier protein + 1-octadec-6-9-12trienoyl-sn-glycerol 3-phosphate  (cytosol)

14. 1-octadec-enoyl-sn-glycerol 3-phosphate O-acyltransferase (n-C18_2)
   1-octadec-9-12-dienoyl-sn-glycerol 3-phosphate + linoleoyl-ACP (n-C18_2ACP) => acyl carrier protein + 1,2-dioctadec-9-12-dienoyl-sn-glycerol 3-phosphate  (cytosol)

15. CDP-diacylglycerol synthetase (n-C18_2)
   H+ + 1,2-dioctadec-9-12-dienoyl-sn-glycerol 3-phosphate + CTP => Diphosphate + CDP-1,2-dioctadec-9-12-dienoylglycerol  (cytosol)

16. Phosphatidylglycerol synthase (n-C18_2)
   CDP-1,2-dioctadec-9-12-dienoylglycerol + Glycerol 3-phosphate => H+ + CMP + Phosphatidylglycerophosphate (dioctadec-9-12-dienoyl, n-C18_2)  (cytosol)

17. phosphatidylglycerol phosphate phosphatase (n-C18_2)
   H2O + Phosphatidylglycerophosphate (dioctadec-9-12-dienoyl, n-C18_2) => Phosphate + Phosphatidylglycerol (dioctadec-9-12-dienoyl, n-C18_2)  (cytosol)

18. stearoyl-CoA desaturase (delta-15 desaturase)
   2 H+ + O2 + linoleoyl-ACP (n-C18_2ACP) + 2 Reduced ferredoxin => 2 H2O + 2 Oxidized ferredoxin + A-lineloyl-ACP (n-C18_3ACP)  (cytosol)

19. glycerol-3-phosphate acyltransferase (C18_3)
   A-lineloyl-ACP (n-C18_3ACP) + Glycerol 3-phosphate => acyl carrier protein + 1-octadec-9-12-15-trienoyl-sn-glycerol 3-phosphate  (cytosol)

20. 1-octadec-enoyl-sn-glycerol 3-phosphate O-acyltransferase (n-C18_3)
   A-lineloyl-ACP (n-C18_3ACP) + 1-octadec-9-12-15-trienoyl-sn-glycerol 3-phosphate => acyl carrier protein + 1,2-dioctadec-9-12-15-trienoyl-sn-glycerol 3-phosphate  (cytosol)

21. CDP-diacylglycerol synthetase (n-C18_3)
   H+ + 1,2-dioctadec-9-12-15-trienoyl-sn-glycerol 3-phosphate + CTP => Diphosphate + CDP-1,2-dioctadec-9-12-15-trienoylglycerol  (cytosol)

22. Phosphatidylglycerol synthase (n-C18_3)
   CDP-1,2-dioctadec-9-12-15-trienoylglycerol + Glycerol 3-phosphate => H+ + CMP + Phosphatidylglycerophosphate (dioctadec-9-12-15-trienoyl, n-C18_3)  (cytosol)

23. phosphatidylglycerol phosphate phosphatase (n-C18_3)
   H2O + Phosphatidylglycerophosphate (dioctadec-9-12-15-trienoyl, n-C18_3) => Phosphate + Phosphatidylglycerol (dioctadec-9-12-15-trienoyl, n-C18_3)  (cytosol)

24. stearoyl-CoA desaturase (delta-6 desaturase)
   2 H+ + O2 + 2 Reduced ferredoxin + A-lineloyl-ACP (n-C18_3ACP) => 2 H2O + OctadecatetraenoilACP + 2 Oxidized ferredoxin  (cytosol)

25. glycerol-3-phosphate acyltransferase (C18_3)
   OctadecatetraenoilACP + Glycerol 3-phosphate => acyl carrier protein + 1-octadec-6-9-12-15-tetraenoyl-sn-glycerol 3-phosphate  (cytosol)

26. 1-octadec-enoyl-sn-glycerol 3-phosphate O-acyltransferase (n-C18_4)
   1-octadec-6-9-12-15-tetraenoyl-sn-glycerol 3-phosphate + OctadecatetraenoilACP => acyl carrier protein + 1,2-dioctadec-6-9-12-15-tetraenoyl-sn-glycerol 3-phosphate  (cytosol)

27. CDP-diacylglycerol synthetase (n-C18_4)
   H+ + 1,2-dioctadec-6-9-12-15-tetraenoyl-sn-glycerol 3-phosphate + CTP => Diphosphate + CDP-1,2-dioctadec-6-9-12-15-tetraenoylglycerol  (cytosol)

28. Phosphatidylglycerol synthase (n-C18_4)
   CDP-1,2-dioctadec-6-9-12-15-tetraenoylglycerol + Glycerol 3-phosphate => H+ + CMP + Phosphatidylglycerophosphate (dioctadec-6-9-12-15-tetraenoyl, n-C18_4)  (cytosol)

29. phosphatidylglycerol phosphate phosphatase (n-C18_4)
   H2O + Phosphatidylglycerophosphate (dioctadec-6-9-12-15-tetraenoyl, n-C18_4) => Phosphate + Phosphatidylglycerol (dioctadec-6-9-12-15-tetraenoyl, n-C18_4)  (cytosol)

30. glycerol-3-phosphate acyltransferase (C18_2)
   linoleoyl-ACP (n-C18_2ACP) + Glycerol 3-phosphate => acyl carrier protein + 1-octadec-9-12-dienoyl-sn-glycerol 3-phosphate  (cytosol)

Subsystem: Fatty acid biosynthesis